A KEGG organism pathway
Organism: Paenibacillus hexagrammi (Prokaryotes > Bacteria > Bacilli > Paenibacillus)
Derived from the reference map by orthology, which does not show that the pathway is active here.
Only part of this genome's gene assignments is listed here.

[Reactions]
- 4-Hydroxy-2-oxopentanoate => Pyruvate + Acetaldehyde. Acetaldehyde + Pyruvate <=> 4-Hydroxy-2-oxopentanoate (R00750, EC 4.1.3.39). Catalysed by 4-hydroxy 2-oxovalerate aldolase: L0M14_25410.
- Acetaldehyde => Acetyl-CoA. Acetaldehyde + CoA + NAD+ <=> Acetyl-CoA + NADH + H+ (R00228, EC 1.2.1.10). Catalysed by acetaldehyde dehydrogenase / alcohol dehydrogenase: adhE (L0M14_00665).
- 2-Carboxy-2,5-dihydro-5-oxofuran-2-acetate => 2-Oxo-2,3-dihydrofuran-5-acetate. 2-Carboxy-2,5-dihydro-5-oxofuran-2-acetate <=> 2-Oxo-2,3-dihydrofuran-5-acetate + CO2 (R03470, EC 4.1.1.44). Catalysed by 4-carboxymuconolactone decarboxylase: L0M14_03855.
- Phenol => 4-Hydroxybenzoate. 4-Hydroxybenzoate <=> Phenol + CO2 (R01238, EC 4.1.1.61). Catalysed by flavin prenyltransferase: L0M14_14675.
- 1-Hydroxymethylnaphthalene => 1-Naphthaldehyde. 1-Hydroxymethylnaphthalene + NAD+ <=> 1-Naphthaldehyde + NADH + H+ (R06917, EC 1.1.1.1). Catalysed by S-(hydroxymethyl)glutathione dehydrogenase / alcohol dehydrogenase: L0M14_13445; acetaldehyde dehydrogenase / alcohol dehydrogenase: adhE.
- (2-Naphthyl)methanol => 2-Naphthaldehyde. (2-Naphthyl)methanol + NAD+ <=> 2-Naphthaldehyde + NADH + H+ (R06927, EC 1.1.1.1). Catalysed by S-(hydroxymethyl)glutathione dehydrogenase / alcohol dehydrogenase: L0M14_13445; acetaldehyde dehydrogenase / alcohol dehydrogenase: adhE.

The pathway described above: Degradation of aromatic compounds - Paenibacillus hexagrammi
KEGG pathway phex01220
Class: Pathway map
